Pathway: Cationic antimicrobial peptide (CAMP) resistance - Streptococcus salivarius JIM8777
KEGG pathway stj01503
Organism: Streptococcus salivarius JIM8777 (Prokaryotes > Bacteria > Bacilli > Streptococcus)
Genes are placed on KEGG's reference pathway by orthology. The organism may not use every step.
Only part of this genome's gene assignments is listed here.
Class: Human Diseases > Drug resistance: antimicrobial

Interactions and regulation (reference wiring, genes placed by orthology):
  dltD binds dltB.
  dltC binds D-Alanine.

Genes:
  SALIVA_1009: hypothetical protein [K01448; EC 3.5.1.28]
  SALIVA_1071: SSU1127 undefined product 1145568:1148675 reverse MW:113187 [K01448; EC 3.5.1.28]
  dltA (SALIVA_1255): D-alanine--poly(phosphoribitol) ligase subunit 1 (D-alanine-activating enzyme) (DAE) (D-alanine-D-alanyl carrier protein ligase) (DCL) [K03367; EC 6.1.1.13]
  dltB (SALIVA_1254): membrane protein involved in D-alanine export [K03739]
  dltD (SALIVA_1252): D-alanine transfer protein [K03740]
  ppiA (SALIVA_0496): peptidyl-prolyl cis-trans isomerase [K03767; EC 5.2.1.8]
  htrA (SALIVA_2085): Serine protease do-like htrA (HtrALl) [K04771; EC 3.4.21.107]
  dltC (SALIVA_1253): D-alanine--poly(phosphoribitol) ligase subunit 2 (D-alanyl carrier protein) (DCP) [K14188; EC 6.1.1.13]
  SALIVA_0814: hypothetical protein [K14205; EC 2.3.2.3]
